The Consensus Genome-Scale Metabolic Model of Yeast (hongzhonglu/digital_cell_course): Ubiquinone and other terpenoid-quinone biosynthesis
Organism: Saccharomyces cerevisiae S288C
4 reactions and 1 gene.

- 4-hydroxybenzoyl-CoA + H2O => 4-hydroxybenzoate + CoA + H+ in the mitochondrion. 4-hydroxybenzoate formation, no gene assigned. PMID 11583838. KEGG R01301; MetaNetX MNXR95011.
- geranylgeranyl diphosphate + isopentenyl diphosphate => diphosphate + pentaprenyl diphosphate in the cytoplasm. geranylgeranyltranstransferase, no gene assigned. PMID 15792955. KEGG R07475; MetaNetX MNXR100137.
- chorismate => 4-hydroxybenzoate + pyruvate in the cytoplasm. chorismate pyruvate lyase, no gene assigned. KEGG R01302; MetaNetX MNXR96711.
- H+ + NADPH + 2 quinone <=> NADP(+) + 2 1,4-benzosemiquinone in the cytoplasm. NADPH2:quinone oxidoreductase (EC 1.6.5.5), encoded by ZTA1. KEGG R02364; MetaNetX MNXR107466. added after new annotation (PR #142)